KBase model GCF_000175575.2: Carbon fixation in photosynthetic organisms
Organism: Acidithiobacillus caldus ATCC 51756
5 reactions and 7 genes.
The model file names no subsystems; reactions are grouped by the subsystem or pathway that their identifiers have in BiGG, VMH, KEGG or MetaCyc, so a group may be only a fragment of its pathway.

reaction | equation | compartment | EC | gene rule | PMID
ATP:D-ribulose-5-phosphate 1-phosphotransferase | ATP + D-Ribulose5-phosphate <=> ADP + H+ + D-Ribulose 1,5-bisphosphate | cytosol | 2.7.1.19 | ACAty_RS01845 | -
3-phospho-D-glycerate carboxy-lyase (dimerizing; D-ribulose-1,5-bisphosphate-forming) | H2O + CO2 + D-Ribulose 1,5-bisphosphate <=> 2 H+ + 2 3-Phosphoglycerate | cytosol | 4.1.1.39 | ACAty_RS06965 or ACAty_RS04515 or ACAty_RS04520 | -
Sedoheptulose 1,7-bisphosphate D-glyceraldehyde-3-phosphate-lyase | Sedoheptulose 1,7-bisphosphate <=> Glycerone-phosphate + D-Erythrose4-phosphate | cytosol | 4.1.2.-, 4.1.2.13 | ACAty_RS00355 | -
D-Fructose 6-phosphate:D-glyceraldehyde-3-phosphate glycolaldehyde transferase | D-fructose-6-phosphate + Glyceraldehyde3-phosphate <=> D-Xylulose5-phosphate + D-Erythrose4-phosphate | cytosol | 2.2.1.1 | ACAty_RS00335 | -
D-fructose-6-phosphate D-erythrose-4-phosphate-lyase (adding phosphate; acetyl-phosphate-forming) | Phosphate + D-fructose-6-phosphate => H2O + Acetylphosphate + D-Erythrose4-phosphate | cytosol | 4.1.2.22 | ACAty_RS11270 | -

Genes: ACAty_RS01845, ACAty_RS00355, ACAty_RS06965, ACAty_RS04515, ACAty_RS04520, ACAty_RS11270, ACAty_RS00335